One subsystem of Thiomicrospira_denitrificans_ATCC_33889_SEED_model (yw595/SEED), a genome-scale metabolic model of Sulfurimonas denitrificans DSM 1251: 3 reactions and 5 genes.

1. Hydrogen-sulfide:ferredoxin oxidoreductase, EC 1.8.7.1
   3 H2O + H2S + 3 Oxidizedferredoxin ⇌ 7 H+ + Sulfite + 3 Reducedferredoxin  (cytosol)
   Genes: peg.20

2. ATP:sulfate adenylyltransferase, EC 2.7.7.4
   ATP + Sulfate + H+ ⇌ PPi + APS  (cytosol)
   Genes: (peg.18 and peg.19) or (peg.892)

3. APSPTi, EC 1.8.4.10
   APS + trdrd → AMP + Sulfite + trdox  (cytosol)
   Genes: peg.35

Subsystem: Inorganic Sulfur Assimilation